De Novo Triacylglycerol Biosynthesis TG(i-24:0/14:0/i-20:0) (PW151162)

Organism: Mus musculus
Category: Metabolic
Propagated by homology from PW043467

Reactions among these elements:
1. Dihydroxyacetone phosphate + NADH => Glycerol 3-phosphate + NAD; catalysed by Glycerol-3-phosphate dehydrogenase [NAD(+)], cytoplasmic (Gpd1)
2. Isotetracosanoyl-CoA + Glycerol 3-phosphate => Coenzyme A + LysoPA(i-24:0/0:0); catalysed by Glycerol-3-phosphate acyltransferase (Gpam)
3. LysoPA(i-24:0/0:0) + Tetradecanoyl-CoA  => Coenzyme A + PA(i-24:0/14:0); catalysed by 1-Acyl-sn-glycerol-3-phosphate acyltransferase (Agpat2)
4. PA(i-24:0/14:0) + Water => DG(i-24:0/14:0/0:0) + Phosphate; catalysed by Phosphatidate phosphatase (Lpin1)
5. DG(i-24:0/14:0/0:0) + Isoeicosanoyl-CoA => TG(i-24:0/14:0/i-20:0) + Coenzyme A; catalysed by Diacylglycerol O-acyltransferase

Proteins:
Glycerol-3-phosphate dehydrogenase [NAD(+)], cytoplasmic (Gpd1, P13707)

Metabolites:
Coenzyme A; DG(i-24:0/14:0/0:0); Dihydroxyacetone phosphate; Glycerol 3-phosphate; Hydrogen Ion; Isoeicosanoyl-CoA; Isotetracosanoyl-CoA; LysoPA(i-24:0/0:0); NAD; NADH; PA(i-24:0/14:0); Phosphate; Tetradecanoyl-CoA ; TG(i-24:0/14:0/i-20:0); Water

Description:
A triglyceride (TG, triacylglycerol, TAG, or triacylglyceride) is an ester derived from glycerol and three fatty acids. Triglycerides are the main constituents of body fat in humans and other animals, as well as vegetable fat. They are also present in the blood to enable the bidirectional transference of adipose fat and blood glucose from the liver, and are a major component of human skin oils. (Wikipedia) De novo biosynthesis of triglycerides is also known as the phosphatidic acid pathway, and it is mainly associated with the liver and adipose tissue. All membrane-localized enzymes are coloured dark green in the image. First, dihydroxyacetone phosphate (or glycerone phosphate) from glycolysis is used by the cytosolic enzyme glycerol-3-phosphate dehydrogenase [NAD(+)] to synthesize sn-glycerol 3-phosphate. Second, the mitochondrial outer membrane enzyme glycerol-3-phosphate acyltransferase esterifies an acyl-group to the sn-1 position of sn-glycerol 3-phosphate to form 1-acyl-sn-glycerol 3-phosphate (lysophosphatidic acid or LPA). The next three steps are localized to the endoplasmic reticulum membrane. The enzyme 1-acyl-sn-glycerol-3-phosphate acyltransferase converts LPA into phosphatidic acid (1,2-diacyl-sn-glycerol 3-phosphate) by esterifying an acyl-group to the sn-2 position of the glycerol backbone. Next, magnesium-dependent phosphatidate phosphatase catalyzes the conversion of phosphatidic acid into diacylglycerol. Last, the enzyme diacylglycerol O-acyltransferase synthesizes triacylglycerol from diacylglycerol and a fatty acyl-CoA.